AGORA2 Streptococcus pneumoniae GA43264: Butanoate metabolism
Organism: Streptococcus pneumoniae GA43264
4 reactions and 6 genes.

1. acetolactate decarboxylase, EC 4.1.1.5
   (S)-2-Acetolactate + H+ => (R)-Acetoin + CO2  (cytosol)
   Genes: CN16_RS10135
   MetaNetX MNXR79588

2. acetoin dehydrogenase complex, EC 2.3.1.190
   (R)-Acetoin + CoA + NAD+ <=> Acetaldehyde + Acetyl-CoA + H+ + NADH  (cytosol)
   Genes: CN16_RS09095 and CN16_RS09100 and CN16_RS09110 and CN16_RS09105
   MetaNetX MNXR9077

3. R R butanediol dehydrogenase, EC 1.1.1.4
   R R 2 3 Butanediol + NAD+ <=> (R)-Acetoin + H+ + NADH  (cytosol)
   Genes: CN16_RS05400
   MetaNetX MNXR79587

4. (S,S)-Butane-2,3-diol:NAD+ oxidoreductase, EC 1.1.1.76
   (S,S)-2,3-Butanediol + NAD+ <=> (S)-Acetoin + H+ + NADH  (cytosol)
   Genes: CN16_RS05400
   MetaNetX MNXR7182

Genes: CN16_RS10135, CN16_RS09095, CN16_RS09100, CN16_RS09110, CN16_RS09105, CN16_RS05400